1262878.0 (lanl/friendlyNets): Glycine, serine and threonine metabolism
Organism: Eubacterium sp. CAG:115
17 reactions and 16 genes.
The model file names no subsystems; reactions are grouped by the subsystem or pathway that their identifiers have in BiGG, VMH, KEGG or MetaCyc, so a group may be only a fragment of its pathway.

1. ATP:L-aspartate 4-phosphotransferase, EC 2.7.2.4
   ATP + L-Aspartate <=> 4-Phospho-L-aspartate + ADP  (cytosol)
   Genes: CCY72911.1 or CCY74215.1

2. L-Aspartate-4-semialdehyde:NADP+ oxidoreductase (phosphorylating), EC 1.2.1.11
   NADPH + H+ + 4-Phospho-L-aspartate => NADP + Phosphate + L-Aspartate4-semialdehyde  (cytosol)
   Genes: CCY72908.1

3. L-Homoserine:NAD+ oxidoreductase, EC 1.1.1.3
   L-Homoserine + NAD <=> NADH + H+ + L-Aspartate4-semialdehyde  (cytosol)
   Genes: CCY73968.1

4. L-Homoserine:NADP+ oxidoreductase, EC 1.1.1.3
   NADP + L-Homoserine <=> NADPH + H+ + L-Aspartate4-semialdehyde  (cytosol)
   Genes: CCY73968.1

5. ATP:(R)-glycerate 3-phosphotransferase, EC 2.7.1.31
   Glycerate + ATP => 3-Phosphoglycerate + ADP + H+  (cytosol)
   Genes: CCY74262.1

6. 3-Phospho-D-glycerate:NAD+ 2-oxidoreductase, EC 1.1.1.95
   NAD + 3-Phosphoglycerate <=> 3-Phosphonooxypyruvate + NADH + H+  (cytosol)
   Genes: CCY73613.1

7. 3-Phosphoserine:2-oxoglutarate aminotransferase, EC 2.6.1.52
   2-Oxoglutarate + phosphoserine <=> L-Glutamate + 3-Phosphonooxypyruvate  (cytosol)
   Genes: CCY73615.1

8. 5,10-Methylenetetrahydrofolate:glycine hydroxymethyltransferase, EC 2.1.2.1
   H2O + Glycine + 5-10-Methylenetetrahydrofolate <=> Tetrahydrofolate + L-Serine  (cytosol)
   Genes: CCY73994.1

9. L-serine ammonia-lyase, EC 4.2.1.13, 4.3.1.17, 4.3.1.19
   L-Serine => Pyruvate + NH3  (cytosol)
   Genes: CCY72527.1

10. L-serine hydro-lyase [adding 1-C-(indol-3-yl)glycerol 3-phosphate; L-tryptophan and glyceraldehyde-3-phosphate-forming], EC 4.2.1.20
   L-Serine + Indoleglycerol phosphate => H2O + L-Tryptophan + Glyceraldehyde3-phosphate  (cytosol)
   Genes: CCY74342.1 and CCY74341.1

11. L-serine hydro-lyase (adding homocysteine; L-cystathionine-forming), EC 4.2.1.22
   L-Serine + Homocysteine => H2O + (2R)-2-azaniumyl-4-{[(2R)-2-azaniumyl-2-carboxylatoethyl]sulfanyl}butanoate  (cytosol)

12. ATP:L-homoserine O-phosphotransferase, EC 2.7.1.39
   ATP + L-Homoserine => O-Phospho-L-homoserine + ADP + H+  (cytosol)
   Genes: CCY73013.1

13. O-phospho-L-homoserine phosphate-lyase (adding water;L-threonine-forming), EC 4.2.3.1, 4.2.99.2
   H2O + O-Phospho-L-homoserine => Phosphate + L-Threonine  (cytosol)
   Genes: CCY72792.1

14. L-threonine ammonia-lyase (2-oxobutanoate-forming), EC 4.3.1.19
   L-Threonine => 2-Oxobutyrate + NH3  (cytosol)
   Genes: CCY72527.1

15. O-phospho-L-serine phosphohydrolase, EC 3.1.3.3
   phosphoserine + H2O => Phosphate + L-Serine  (cytosol)
   Genes: CCY73013.1

16. choline dehydrogenase, EC 1.1.1.1
   Choline + NAD <=> Betaine aldehyde + NADH + H+  (cytosol)
   Genes: CCY73063.1 or CCY74043.1 or CCY73742.1

17. Succinyl-CoA:glycine C-succinyl-transferase(decarboxylating), EC 2.3.1.37
   Glycine + H+ + Succinyl-CoA => CoA + CO2 + 5-Aminolevulinate  (cytosol)

Genes: CCY72527.1, CCY72911.1, CCY74215.1, CCY74262.1, CCY73994.1, CCY73968.1, CCY72908.1, CCY73013.1, CCY72792.1, CCY73613.1, CCY73063.1, CCY74043.1, CCY73742.1, CCY74342.1, CCY74341.1, CCY73615.1